Pathway: Metabolic pathways - Burkholderia mallei ATCC 23344 (part 10 of 10)
KEGG pathway bma01100
Organism: Burkholderia mallei ATCC 23344 (Prokaryotes > Bacteria > Betaproteobacteria > Burkholderia)
The steps and any description are KEGG's general ones. This genome's genes are matched to them by orthology.

Further reactions
  Deoxyuridine <=> dUMP. dUMP + H2O <=> Deoxyuridine + Orthophosphate (R02102, EC 3.1.3.5). Catalysed by 5'/3'-nucleotidase: surE.
  Deoxyuridine <=> Uracil. Deoxyuridine + Orthophosphate <=> Uracil + 2-Deoxy-D-ribose 1-phosphate (R02484, EC 2.4.2.4). Catalysed by thymidine phosphorylase: deoA.
  (R)-S-Lactoylglutathione <=> Methylglyoxal. (R)-S-Lactoylglutathione <=> Glutathione + Methylglyoxal (R02530, EC 4.4.1.5). Catalysed by lactoylglutathione lyase: gloA (BMA0213).
  beta-D-Fructose 6-phosphate <=> alpha-D-Glucose 6-phosphate. alpha-D-Glucose 6-phosphate <=> beta-D-Fructose 6-phosphate (R02740, EC 5.3.1.9). Catalysed by glucose-6-phosphate isomerase: pgi.
  2-Deoxy-D-ribose 5-phosphate <=> D-Glyceraldehyde 3-phosphate. 2-Deoxy-D-ribose 5-phosphate <=> D-Glyceraldehyde 3-phosphate + Acetaldehyde (R01066, EC 4.1.2.4). Catalysed by deoxyribose-phosphate aldolase: deoC (BMAA0110).
  3-Oxoacyl-[acyl-carrier protein] <=> (3R)-3-Hydroxyacyl-[acyl-carrier protein]. (3R)-3-Hydroxyacyl-[acyl-carrier protein] + NADP+ <=> 3-Oxoacyl-[acyl-carrier protein] + NADPH + H+ (R02767, EC 1.1.1.100). Catalysed by 3-oxoacyl-[acyl-carrier protein] reductase: fabG, BMA0734, BMA1882, BMAA1104, BMAA1367.
  (3R)-3-Hydroxyacyl-[acyl-carrier protein] <=> trans-2,3-Dehydroacyl-[acyl-carrier protein]. (3R)-3-Hydroxyacyl-[acyl-carrier protein] <=> trans-2,3-Dehydroacyl-[acyl-carrier protein] + H2O (R10208, EC 4.2.1.59). Catalysed by 3-hydroxyacyl-[acyl-carrier-protein] dehydratase: fabZ.
  UDP-N-acetylmuramoyl-L-alanine <=> UDP-N-acetylmuramoyl-L-alanyl-D-glutamate. ATP + UDP-N-acetylmuramoyl-L-alanine + D-Glutamate <=> ADP + Orthophosphate + UDP-N-acetylmuramoyl-L-alanyl-D-glutamate (R02783, EC 6.3.2.9). Catalysed by UDP-N-acetylmuramoylalanine--D-glutamate ligase: murD (BMA2553).
  UDP-N-acetylmuramoyl-L-alanyl-gamma-D-glutamyl-L-lysine <=> UDPMurNAc(oyl-L-Ala-D-gamma-Glu-L-Lys-D-Ala-D-Ala). ATP + UDP-N-acetylmuramoyl-L-alanyl-gamma-D-glutamyl-L-lysine + D-Alanyl-D-alanine <=> ADP + Orthophosphate + UDPMurNAc(oyl-L-Ala-D-gamma-Glu-L-Lys-D-Ala-D-Ala) (R04573, EC 6.3.2.10). Catalysed by UDP-N-acetylmuramoyl-tripeptide--D-alanyl-D-alanine ligase: murF.
  UDPMurNAc(oyl-L-Ala-D-gamma-Glu-L-Lys-D-Ala-D-Ala) <=> MurAc(oyl-L-Ala-D-gamma-Glu-L-Lys-D-Ala-D-Ala)-diphospho-undecaprenol. UDPMurNAc(oyl-L-Ala-D-gamma-Glu-L-Lys-D-Ala-D-Ala) + di-trans,poly-cis-Undecaprenyl phosphate <=> UMP + MurAc(oyl-L-Ala-D-gamma-Glu-L-Lys-D-Ala-D-Ala)-diphospho-undecaprenol (R05629, EC 2.7.8.13). Catalysed by phospho-N-acetylmuramoyl-pentapeptide-transferase: mraY.
  MurAc(oyl-L-Ala-D-gamma-Glu-L-Lys-D-Ala-D-Ala)-diphospho-undecaprenol <=> Undecaprenyl-diphospho-N-acetylmuramoyl-(N-acetylglucosamine)-L-alanyl-gamma-D-glutamyl-L-lysyl-D-alanyl-D-alanine. MurAc(oyl-L-Ala-D-gamma-Glu-L-Lys-D-Ala-D-Ala)-diphospho-undecaprenol + UDP-N-acetyl-alpha-D-glucosamine <=> Undecaprenyl-diphospho-N-acetylmuramoyl-(N-acetylglucosamine)-L-alanyl-gamma-D-glutamyl-L-lysyl-D-alanyl-D-alanine + UDP (R05662, EC 2.4.1.227). Catalysed by UDP-N-acetylglucosamine--N-acetylmuramyl-(pentapeptide) pyrophosphoryl-undecaprenol N-acetylglucosamine transferase: murG.
  XTP <=> Xanthosine 5'-phosphate. XTP + H2O <=> Xanthosine 5'-phosphate + Diphosphate (R02720, EC 3.6.1.66). Catalysed by XTP/dITP diphosphohydrolase: BMA2099.
  D-Sorbitol <=> L-Sorbose. D-Sorbitol + FAD <=> FADH2 + L-Sorbose (R02925, EC 1.1.99.21). Catalysed by D-sorbitol/glycerol dehydrogenase (acceptor) large subunit: BMA0330.
  Pantetheine <=> Pantetheine 4'-phosphate. ATP + Pantetheine <=> ADP + Pantetheine 4'-phosphate (R02971, EC 2.7.1.33). Catalysed by type III pantothenate kinase: BMA0070.
  UDP-N-acetylmuramoyl-L-alanine <=> UDP-N-acetylmuramate. ATP + UDP-N-acetylmuramate + L-Alanine <=> ADP + Orthophosphate + UDP-N-acetylmuramoyl-L-alanine (R03193, EC 6.3.2.8). Catalysed by UDP-N-acetylmuramate--alanine ligase: murC (BMA2550).
  4-Trimethylammoniobutanal <=> 4-Trimethylammoniobutanoate. 4-Trimethylammoniobutanal + NAD+ + H2O <=> 4-Trimethylammoniobutanoate + NADH + H+ (R03283, EC 1.2.1.3). Catalysed by aldehyde dehydrogenase (NAD+): BMA0735, aldA.
  2-Carboxy-2,5-dihydro-5-oxofuran-2-acetate <=> 3-Carboxy-cis,cis-muconate (R03307, EC 5.5.1.2). Catalysed by 3-carboxy-cis,cis-muconate cycloisomerase: pcaB (BMAA0048).
  3-Carboxy-cis,cis-muconate <=> 3,4-Dihydroxybenzoate. 3,4-Dihydroxybenzoate + Oxygen <=> 3-Carboxy-cis,cis-muconate (R01631, EC 1.13.11.3). Catalysed by protocatechuate 3,4-dioxygenase, alpha subunit: pcaG (BMAA0980); protocatechuate 3,4-dioxygenase, beta subunit: pcaH (BMAA0981).
  2-Carboxy-2,5-dihydro-5-oxofuran-2-acetate <=> 2-Oxo-2,3-dihydrofuran-5-acetate. 2-Carboxy-2,5-dihydro-5-oxofuran-2-acetate <=> 2-Oxo-2,3-dihydrofuran-5-acetate + CO2 (R03470, EC 4.1.1.44). Catalysed by 4-carboxymuconolactone decarboxylase: BMA1373, pcaC (BMAA1291), BMAA2093.
  2',3'-Cyclic AMP <=> 3'-AMP. 2',3'-Cyclic AMP + H2O <=> 3'-AMP (R03537, EC 3.1.4.16). Catalysed by 2',3'-cyclic-nucleotide 2'-phosphodiesterase / 3'-nucleotidase: cpdB (BMA0067).
  3'-AMP <=> Adenosine. 3'-AMP + H2O <=> Adenosine + Orthophosphate (R01562, EC 3.1.3.6). Catalysed by 2',3'-cyclic-nucleotide 2'-phosphodiesterase / 3'-nucleotidase: cpdB; 5'/3'-nucleotidase: surE.
  2',3'-Cyclic UMP <=> 3'-UMP. 2',3'-Cyclic UMP + H2O <=> 3'-UMP (R03538, EC 3.1.4.16). Catalysed by 2',3'-cyclic-nucleotide 2'-phosphodiesterase / 3'-nucleotidase: cpdB.
  3'-UMP <=> Uridine. 3'-UMP + H2O <=> Uridine + Orthophosphate (R01877, EC 3.1.3.6). Catalysed by 2',3'-cyclic-nucleotide 2'-phosphodiesterase / 3'-nucleotidase: cpdB; 5'/3'-nucleotidase: surE.
  Cyanate <=> Carbamate. Cyanate + H+ + HCO3- <=> CO2 + Carbamate (R03546, EC 4.2.1.104). Catalysed by cyanate lyase: cynS (BMA2466).
  Carbamate <=> Carbamoyl phosphate. ATP + Carbamate <=> ADP + Carbamoyl phosphate (R01395, EC 2.7.2.2, 6.3.5.5). Catalysed by carbamate kinase: arcC; carbamoyl-phosphate synthase large subunit: carB; carbamoyl-phosphate synthase small subunit: carA.
  D-Allose 6-phosphate <=> D-Allulose 6-phosphate (R09030, EC 5.3.1.6). Catalysed by ribose 5-phosphate isomerase B: rpiB.
  L-Selenocysteine <=> L-Alanine + Hydrogen selenide. L-Selenocysteine + Reduced acceptor <=> Hydrogen selenide + L-Alanine + Acceptor (R03599, EC 4.4.1.16). Catalysed by cysteine desulfurase / selenocysteine lyase: sufS (BMA0610), BMAA0933.
  Hydrogen selenide <=> Selenophosphoric acid. ATP + Hydrogen selenide + H2O <=> AMP + Selenophosphoric acid + Orthophosphate (R03595, EC 2.7.9.3). Catalysed by selenide, water dikinase: selD (BMAA1473).
  Selenophosphoric acid <=> L-Selenocysteinyl-tRNA(Sec). L-Seryl-tRNA(Sec) + Selenophosphoric acid <=> L-Selenocysteinyl-tRNA(Sec) + Orthophosphate (R08219, EC 2.9.1.1). Catalysed by L-seryl-tRNA(Ser) seleniumtransferase: selA (BMAA1678.1).
  Glutaminyl-tRNA <=> L-Glutamine. ATP + L-Glutamine + tRNA(Gln) <=> AMP + Diphosphate + Glutaminyl-tRNA (R03652, EC 6.1.1.18). Catalysed by glutaminyl-tRNA synthetase: glnS (BMA0892).
  Phylloquinone <=> Phylloquinol. Phylloquinone + NADH + H+ <=> Phylloquinol + NAD+ (R03816, EC 1.6.5.2). Catalysed by NAD(P)H dehydrogenase (quinone): BMAA1893; NAD(P)H dehydrogenase (quinone): BMA0941, BMA2589.
  Glutaminyl-tRNA <=> L-Glutamyl-tRNA(Gln). Glutaminyl-tRNA + L-Glutamate + Orthophosphate + ADP <=> L-Glutamyl-tRNA(Gln) + L-Glutamine + ATP + H2O (R03905, EC 6.3.5.7). Catalysed by aspartyl-tRNA(Asn)/glutamyl-tRNA(Gln) amidotransferase subunit A: gatA (BMA0164), BMA0457; aspartyl-tRNA(Asn)/glutamyl-tRNA(Gln) amidotransferase subunit B: gatB (BMA0165); aspartyl-tRNA(Asn)/glutamyl-tRNA(Gln) amidotransferase subunit C: gatC (BMA0163).
  2',3'-Cyclic CMP <=> 3'-CMP. 2',3'-Cyclic CMP + H2O <=> 3'-CMP (R03929, EC 3.1.4.16). Catalysed by 2',3'-cyclic-nucleotide 2'-phosphodiesterase / 3'-nucleotidase: cpdB.
  3'-CMP <=> Cytidine. 3'-CMP + H2O <=> Cytidine + Orthophosphate (R02370, EC 3.1.3.6). Catalysed by 2',3'-cyclic-nucleotide 2'-phosphodiesterase / 3'-nucleotidase: cpdB; 5'/3'-nucleotidase: surE.
  3-Hydroxyisovaleryl-CoA <=> 3-Methylcrotonyl-CoA. 3-Hydroxyisovaleryl-CoA <=> 3-Methylcrotonyl-CoA + H2O (R04137, EC 4.2.1.17). Catalysed by enoyl-CoA hydratase: BMAA0544.
  2-Aminoethylphosphonate <=> Phosphonoacetaldehyde. 2-Aminoethylphosphonate + Pyruvate <=> Phosphonoacetaldehyde + L-Alanine (R04152, EC 2.6.1.37). Catalysed by 2-aminoethylphosphonate-pyruvate transaminase: BMAA0852, phnW (BMAA1770).
  Globoside <=> alpha-D-Galactosyl-(1->4)-beta-D-galactosyl-(1->4)-beta-D-glucosyl-(1<->1)-ceramide. alpha-D-Galactosyl-(1->4)-beta-D-galactosyl-(1->4)-beta-D-glucosyl-(1<->1)-ceramide + N-Acetyl-D-galactosamine <=> Globoside + H2O (R04184, EC 3.2.1.52). Catalysed by hexosaminidase: BMA3173.
  (2S,3S)-3-Hydroxy-2-methylbutanoyl-CoA <=> 2-Methylbut-2-enoyl-CoA. (2S,3S)-3-Hydroxy-2-methylbutanoyl-CoA <=> 2-Methylbut-2-enoyl-CoA + H2O (R04204, EC 4.2.1.17). Catalysed by enoyl-CoA hydratase: BMAA0544.
  2-Methylbut-2-enoyl-CoA <=> (S)-2-Methylbutanoyl-CoA. (S)-2-Methylbutanoyl-CoA + Acceptor <=> 2-Methylbut-2-enoyl-CoA + Reduced acceptor (R03172, EC 1.3.8.7). Catalysed by acyl-CoA dehydrogenase: BMA0042, BMA1806, BMA3156, BMAA0242.
  O-1-Alk-1-enyl-2-acyl-sn-glycero-3-phosphoethanolamine <=> 1-Alkenyl-2-acylglycerol. O-1-Alk-1-enyl-2-acyl-sn-glycero-3-phosphoethanolamine + H2O <=> 1-Alkenyl-2-acylglycerol + Ethanolamine phosphate (R07381, EC 3.1.4.3). Catalysed by phospholipase C: BMA0584, BMA1268, BMAA0079, BMAA0611, BMAA0968.
  N-Acetyl-D-galactosaminyl-(N-acetylneuraminyl)-D-galactosyl-D-glucosylceramide <=> GM3. N-Acetyl-D-galactosaminyl-(N-acetylneuraminyl)-D-galactosyl-D-glucosylceramide + H2O <=> GM3 + N-Acetyl-D-galactosamine (R04586, EC 3.2.1.52). Catalysed by hexosaminidase: BMA3173.
  3-(3-Hydroxyphenyl)propanoic acid <=> 3-(2,3-Dihydroxyphenyl)propanoate. 3-(3-Hydroxyphenyl)propanoic acid + Oxygen + NADH + H+ <=> 3-(2,3-Dihydroxyphenyl)propanoate + H2O + NAD+ (R06786, EC 1.14.13.127). Catalysed by 3-(3-hydroxy-phenyl)propionate hydroxylase: BMA2059.
  Phenylpropanoate <=> cis-3-(Carboxy-ethyl)-3,5-cyclo-hexadiene-1,2-diol. Phenylpropanoate + Oxygen + NADH + H+ <=> cis-3-(Carboxy-ethyl)-3,5-cyclo-hexadiene-1,2-diol + NAD+ (R06782, EC 1.14.12.19). Catalysed by 3-phenylpropionate/trans-cinnamate dioxygenase ferredoxin reductase component: BMAA1326; 3-phenylpropionate/trans-cinnamate dioxygenase ferredoxin component: BMAA1338.
  5-Hydroxyindoleacetaldehyde <=> 5-Hydroxyindoleacetate. 5-Hydroxyindoleacetaldehyde + NAD+ + H2O <=> 5-Hydroxyindoleacetate + H+ + NADH (R04903, EC 1.2.1.3). Catalysed by aldehyde dehydrogenase (NAD+): BMA0735, aldA.
  L-Selenocystathionine <=> Selenohomocysteine. L-Selenocystathionine + H2O <=> Selenohomocysteine + Ammonia + Pyruvate (R04941, EC 4.4.1.13). Catalysed by cysteine-S-conjugate beta-lyase: metC.
  Selenohomocysteine <=> L-Selenomethionine. Selenohomocysteine + 5-Methyltetrahydropteroyltri-L-glutamate <=> L-Selenomethionine + Tetrahydropteroyltri-L-glutamate (R09365, EC 2.1.1.14). Catalysed by 5-methyltetrahydropteroyltriglutamate--homocysteine methyltransferase: metE.
  L-Selenomethionine <=> Methaneselenol. L-Selenomethionine + H2O <=> Methaneselenol + Ammonia + 2-Oxobutanoate (R04770, EC 4.4.1.11). Catalysed by methionine-gamma-lyase: BMAA1317.
  L-Selenomethionine <=> Selenomethionyl-tRNA(Met). ATP + L-Selenomethionine + tRNA(Met) <=> AMP + Diphosphate + Selenomethionyl-tRNA(Met) (R04773, EC 6.1.1.10). Catalysed by methionyl-tRNA synthetase: metG (BMA0709).
  GA2 <=> Lactosylceramide. GA2 + H2O <=> Lactosylceramide + N-Acetyl-D-galactosamine (R03492, EC 3.2.1.52). Catalysed by hexosaminidase: BMA3173.
  2',3'-Cyclic GMP <=> Guanosine 3'-phosphate. 2',3'-Cyclic GMP + H2O <=> Guanosine 3'-phosphate (R05135, EC 3.1.4.16). Catalysed by 2',3'-cyclic-nucleotide 2'-phosphodiesterase / 3'-nucleotidase: cpdB.
  Guanosine 3'-phosphate <=> Guanosine. Guanosine 3'-phosphate + H2O <=> Guanosine + Orthophosphate (R02148, EC 3.1.3.6). Catalysed by 2',3'-cyclic-nucleotide 2'-phosphodiesterase / 3'-nucleotidase: cpdB; 5'/3'-nucleotidase: surE.
  trans-3-Chloroacrylic acid <=> trans-3-Chloroallyl aldehyde. trans-3-Chloroallyl aldehyde + H2O <=> trans-3-Chloroacrylic acid + 2 H+ (R05237, EC 1.2.1.3). Catalysed by aldehyde dehydrogenase (NAD+): BMA0735, aldA.
  trans-3-Chloroallyl aldehyde <=> trans-3-Chloro-2-propene-1-ol. trans-3-Chloro-2-propene-1-ol + NAD+ <=> trans-3-Chloroallyl aldehyde + NADH + H+ (R05233, EC 1.1.1.1). Catalysed by S-(hydroxymethyl)glutathione dehydrogenase / alcohol dehydrogenase: BMA0324; alcohol dehydrogenase, propanol-preferring: BMAA0132, BMAA0163.
  cis-3-Chloroacrylic acid <=> cis-3-Chloroallyl aldehyde. cis-3-Chloroallyl aldehyde + H2O <=> cis-3-Chloroacrylic acid + 2 H+ (R05238, EC 1.2.1.3). Catalysed by aldehyde dehydrogenase (NAD+): BMA0735, aldA.
  cis-3-Chloroallyl aldehyde <=> cis-3-Chloro-2-propene-1-ol. cis-3-Chloro-2-propene-1-ol + NAD+ <=> cis-3-Chloroallyl aldehyde + NADH + H+ (R05234, EC 1.1.1.1). Catalysed by S-(hydroxymethyl)glutathione dehydrogenase / alcohol dehydrogenase: BMA0324; alcohol dehydrogenase, propanol-preferring: BMAA0132, BMAA0163.
  Chloroacetic acid <=> Chloroacetaldehyde. Chloroacetaldehyde + NAD+ + H2O <=> Chloroacetic acid + NADH + H+ (R05286, EC 1.2.1.3). Catalysed by aldehyde dehydrogenase (NAD+): BMA0735, aldA.
  Chloroacetic acid <=> Glycolate. Chloroacetic acid + H2O <=> Glycolate + Hydrochloric acid (R05287, EC 3.8.1.2). Catalysed by 2-haloacid dehalogenase: dheII (BMA1589), dehII (BMAA0223).
  cis-2-Chloro-4-carboxymethylenebut-2-en-1,4-olide <=> 2-Chloromaleylacetate. cis-2-Chloro-4-carboxymethylenebut-2-en-1,4-olide + H2O <=> 2-Chloromaleylacetate (R05511, EC 3.1.1.45). Catalysed by carboxymethylenebutenolidase: BMAA0324.
  D-Arabitol <=> D-Xylulose. D-Arabitol + NAD+ <=> D-Xylulose + NADH + H+ (R05604, EC 1.1.1.11). Catalysed by D-arabinitol 4-dehydrogenase: BMA0344.
  Cobalt-precorrin 3 <=> Cobalt-precorrin 4. Cobalt-precorrin 3 + S-Adenosyl-L-methionine <=> Cobalt-precorrin 4 + S-Adenosyl-L-homocysteine (R05809, EC 2.1.1.131). Catalysed by cobalt-precorrin 5A hydrolase / cobalt-factor III methyltransferase / precorrin-3B C17-methyltransferase: cbiG_cobJ.
  L-Allothreonine <=> Glycine. L-Allothreonine <=> Glycine + Acetaldehyde (R06171, EC 4.1.2.48). Catalysed by threonine aldolase: ltaE.
  (R,R)-Tartaric acid <=> 2-Hydroxy-3-oxosuccinate. (R,R)-Tartaric acid + NAD+ <=> 2-Hydroxy-3-oxosuccinate + NADH + H+ (R06180, EC 1.1.1.93). Catalysed by tartrate dehydrogenase/decarboxylase / D-malate dehydrogenase: ttuC.
  2-Fluorobenzoate <=> 2-Fluorocyclohexadiene-cis,cis-1,2-diol-1-carboxylate. 2-Fluorobenzoate + NADH + H+ + Oxygen <=> 2-Fluorocyclohexadiene-cis,cis-1,2-diol-1-carboxylate + NAD+ (R08100, EC 1.14.12.10). Catalysed by benzoate/toluate 1,2-dioxygenase subunit alpha: benA; benzoate/toluate 1,2-dioxygenase subunit beta: benB; benzoate/toluate 1,2-dioxygenase reductase component: benC.
  3-Fluorobenzoate <=> 5-Fluorocyclohexadiene-cis,cis-1,2-diol-1-carboxylate. 3-Fluorobenzoate + NADH + H+ + Oxygen <=> 5-Fluorocyclohexadiene-cis,cis-1,2-diol-1-carboxylate + NAD+ (R08109, EC 1.14.12.10). Catalysed by benzoate/toluate 1,2-dioxygenase subunit alpha: benA; benzoate/toluate 1,2-dioxygenase subunit beta: benB; benzoate/toluate 1,2-dioxygenase reductase component: benC.
  5-Fluorocyclohexadiene-cis,cis-1,2-diol-1-carboxylate <=> 4-Fluorocatechol. 5-Fluorocyclohexadiene-cis,cis-1,2-diol-1-carboxylate + NAD+ <=> 4-Fluorocatechol + NADH + CO2 + H+ (R08112, EC 1.3.1.25). Catalysed by dihydroxycyclohexadiene carboxylate dehydrogenase: BMAA0184.
  4-Fluorocatechol <=> 3-Fluoro-cis,cis-muconate. 4-Fluorocatechol + Oxygen <=> 3-Fluoro-cis,cis-muconate (R08115, EC 1.13.11.1). Catalysed by catechol 1,2-dioxygenase: catA.
  3-Fluoro-cis,cis-muconate <=> 4-Fluoromuconolactone (R08116, EC 5.5.1.1). Catalysed by muconate cycloisomerase: catB.
  4-Fluoromuconolactone <=> 2-Maleylacetate. 4-Fluoromuconolactone + H2O <=> 2-Maleylacetate + Hydrofluoric acid (R08121, EC 3.1.1.45). Catalysed by carboxymethylenebutenolidase: BMAA0324.
  4-Fluorobenzoate <=> 4-Fluorocyclohexadiene-cis,cis-1,2-diol-1-carboxylate. 4-Fluorobenzoate + NADH + H+ + Oxygen <=> 4-Fluorocyclohexadiene-cis,cis-1,2-diol-1-carboxylate + NAD+ (R08110, EC 1.14.12.10). Catalysed by benzoate/toluate 1,2-dioxygenase subunit alpha: benA; benzoate/toluate 1,2-dioxygenase subunit beta: benB; benzoate/toluate 1,2-dioxygenase reductase component: benC.
  4-Fluorocyclohexadiene-cis,cis-1,2-diol-1-carboxylate <=> 4-Fluorocatechol. 4-Fluorocyclohexadiene-cis,cis-1,2-diol-1-carboxylate + NAD+ <=> 4-Fluorocatechol + NADH + CO2 + H+ (R08113, EC 1.3.1.25). Catalysed by dihydroxycyclohexadiene carboxylate dehydrogenase: BMAA0184.
  1D-chiro-Inositol <=> 1-Keto-D-chiro-inositol. 1D-chiro-Inositol + NAD+ <=> 1-Keto-D-chiro-inositol + NADH + H+ (R09951, EC 1.1.1.369). Catalysed by myo-inositol 2-dehydrogenase / D-chiro-inositol 1-dehydrogenase: BMA0918.
  2-Dehydro-3-deoxy-L-fuconate <=> 2,4-Diketo-3-deoxy-L-fuconate. 2-Dehydro-3-deoxy-L-fuconate + NAD+ <=> 2,4-Diketo-3-deoxy-L-fuconate + NADH + H+ (R10690, EC 1.1.1.434). Catalysed by 2-dehydro-3-deoxy-L-fuconate 4-dehydrogenase: BMAA0642.
  Propan-2-ol <=> Acetone. Propan-2-ol + NAD+ <=> Acetone + NADH + H+ (R10703, EC 1.1.1.-). Catalysed by alcohol dehydrogenase: BMAA0709.
  L-Allothreonine <=> L-2-Amino-3-oxobutanoic acid. L-Allothreonine + NADP+ <=> L-2-Amino-3-oxobutanoic acid + NADPH + H+ (R10851, EC 1.1.1.381). Catalysed by 3-hydroxy acid dehydrogenase / malonic semialdehyde reductase: BMA2076.
  (S)-2-Aminobutanoate <=> 2-Oxobutanoate. (S)-2-Aminobutanoate + 2-Oxoglutarate <=> 2-Oxobutanoate + L-Glutamate (R10991, EC 2.6.1.42). Catalysed by branched-chain amino acid aminotransferase: ilvE.
  (S)-2-Aminobutanoate <=> gamma-L-Glutamyl-L-2-aminobutyrate. ATP + L-Glutamate + (S)-2-Aminobutanoate <=> ADP + Orthophosphate + gamma-L-Glutamyl-L-2-aminobutyrate (R10993, EC 6.3.2.2). Catalysed by glutamate---cysteine ligase: gshA, BMA3215.
  gamma-L-Glutamyl-L-2-aminobutyrate <=> Ophthalmate. ATP + gamma-L-Glutamyl-L-2-aminobutyrate + Glycine <=> ADP + Orthophosphate + Ophthalmate (R10994, EC 6.3.2.3). Catalysed by glutathione synthase: gshB.
  H. pylori KDO2-lipid IVA <=> Stearoyl-KDO2-lipid IVA. Octadecanoyl-[acyl-carrier protein] + H. pylori KDO2-lipid IVA <=> Stearoyl-KDO2-lipid IVA + Acyl-carrier protein (R12193, EC 2.3.1.-). Catalysed by Kdo2-lipid IVA lauroyltransferase/acyltransferase: BMA3261.
  Acyl-[acyl-carrier protein] <=> Acyl phosphate. Acyl-[acyl-carrier protein] + Orthophosphate <=> Acyl phosphate + Acyl-carrier protein (R12240, EC 2.3.1.274). Catalysed by phosphate acyltransferase: plsX (BMA0529).
  beta-L-Fucopyranose <=> L-Fucono-1,5-lactone. beta-L-Fucopyranose + NADP+ <=> L-Fucono-1,5-lactone + NADPH + H+ (R13105, EC 1.1.1.435). Catalysed by L-fucose dehydrogenase: BMAA0644.
  Acyl-[acyl-carrier protein] + Malonyl-[acyl-carrier protein] <=> 3-Oxoacyl-[acyl-carrier protein] + CO2 + Acyl-carrier protein (R02768, EC 2.3.1.179). Catalysed by 3-oxoacyl-[acyl-carrier-protein] synthase II: fabF.

Other genes on the map
  petA (BMA2698): ubiquinol-cytochrome c reductase, iron-sulfur subunit [K00411; EC 7.1.1.8]
  petB (BMA2697): ubiquinol-cytochrome c reductase, cytochrome b [K00412]
  petC (BMA2696): ubiquinol-cytochrome c reductase, cytochrome c1 [K00413]
  BMA3176: cyd operon protein YbgT [K00424; EC 7.1.1.7]
  BMA2237: fatty acid desaturase family protein [K00507; EC 1.14.19.1]
  atpB-1 (BMA2951): ATP synthase F0, A subunit [K02108]
  atpB-2 (BMAA0127): ATP synthase F0, A subunit [K02108]
  atpF (BMA2953): ATP synthase F0, B subunit [K02109]
  BMAA0129: ATP synthase F0, B subunit [K02109]
  atpE-1 (BMA2952): ATP synthase F0, C subunit [K02110]
  atpE-2 (BMAA0128): ATP synthase F0, C subunit [K02110]
  atpA-1 (BMA2955): ATP synthase F1, alpha subunit [K02111; EC 7.1.2.2, 7.2.2.1]
  atpA-2 (BMAA0130): ATP synthase F1, alpha subunit [K02111; EC 7.1.2.2, 7.2.2.1]
  atpD-1 (BMA2957): ATP synthase F1, beta subunit [K02112; EC 7.1.2.2, 7.2.2.1]
  atpD-2 (BMAA0123): ATP synthase F1, beta subunit [K02112; EC 7.1.2.2, 7.2.2.1]
  atpH (BMA2954): ATP synthase F1, delta subunit [K02113]
  atpC-1 (BMA2958): ATP synthase F1, epsilon subunit [K02114]
  atpC-2 (BMAA0124): ATP synthase F1, epsilon subunit [K02114]
  atpG (BMA2956): ATP synthase F1, gamma subunit [K02115]
  BMAA0131: putative ATP synthase F1, gamma subunit [K02115]
  BMA3195: cytochrome c oxidase assembly protein ctaG, putative [K02258]
  coxA (BMA3196): cytochrome c oxidase, subunit I [K02274; EC 7.1.1.9]
  BMA1408: cytochrome c oxidase family protein [K02275; EC 7.1.1.9]
  coxB (BMA3197): cytochrome c oxidase, subunit II [K02275; EC 7.1.1.9]
  coxC (BMA3193): cytochrome c oxidase, subunit III [K02276; EC 7.1.1.9]
  cyoC (BMAA0196): ubiquinol oxidase, subunit III [K02299]
  cyoD-1 (BMA0600): ubiquinol oxidase, subunit IV [K02300]
  cyoD-2 (BMAA0197): ubiquinol oxidase, subunit IV [K02300]
  rfaC (BMA2108): lipopolysaccharide heptosyltransferase I [K02841; EC 2.4.99.23]
  waaC (BMA2190): heptosyltransferase I [K02841; EC 2.4.99.23]
  rfaF (BMA0291): ADP-heptose--LPS heptosyltransferase II [K02843; EC 2.4.99.24]
  BMA1907: lipopolysaccharide core biosynthesis heptosyltransferase [K02849; EC 2.4.99.25]
  ftsI (BMA2557): penicillin-binding protein [K03587; EC 3.4.16.4]
  BMAA1056: penicillin-binding protein [K03587; EC 3.4.16.4]
  BMAA1082: penicillin-binding protein [K03587; EC 3.4.16.4]
  mtgA (BMA2493): monofunctional biosynthetic peptidoglycan transglycosylase [K03814; EC 2.4.99.28]
  ndh (BMAA0320): NADH dehydrogenase [K03885; EC 1.6.5.9]
  BMA1497: penicillin-binding protein, 1A family [K05366; EC 2.4.99.28, 3.4.16.4]
  BMA2752: penicillin-binding protein, 1A family [K05366; EC 2.4.99.28, 3.4.16.4]
  BMAA1832: penicillin-binding protein, 1A family [K05366; EC 2.4.99.28, 3.4.16.4]
  BMAA2055: penicillin-binding protein, 1A family [K05366; EC 2.4.99.28, 3.4.16.4]
  BMAA0680: penicillin-binding protein [K05367; EC 2.4.99.28]
  mrdA (BMA0159): penicillin-binding protein 2 [K05515; EC 3.4.16.4]
  BMA0058: D-alanyl-D-alanine carboxypeptidase family protein [K07258; EC 3.4.16.4]
  BMAA1081: D-alanyl-D-alanine carboxypeptidase family protein [K07258; EC 3.4.16.4]
  dacB (BMA0307): D-alanyl-D-alanine carboxypeptidase/D-alanyl-D-alanine-endopeptidase [K07259; EC 3.4.16.4, 3.4.21.-]
  BMA0675: cytochrome c family protein [K08738]
  BMA2798: cytochrome c family protein [K08738]
  pvdA (BMA1179): l-ornithine 5-monooxygenase [K10531; EC 1.14.13.195, 1.14.13.196]
  BMA3387: conserved hypothetical protein [K29027; EC 5.3.1.7]
  BMAA0645: conserved hypothetical protein [K29028; EC 5.1.3.29]

Modules complete in this genome
  Valine/isoleucine biosynthesis, pyruvate => valine / 2-oxobutanoate => isoleucine (M00019)
  Serine biosynthesis, glycerate-3P => serine (M00020)
  Shikimate pathway, phosphoenolpyruvate + erythrose-4P => chorismate (M00022)
  Tryptophan biosynthesis, chorismate => tryptophan (M00023)
  Phenylalanine biosynthesis, chorismate => phenylpyruvate => phenylalanine (M00024)
  Tetrahydrofolate biosynthesis, GTP => THF (M00126)
  Histidine biosynthesis, PRPP => histidine (M00026)
  Ornithine biosynthesis, glutamate => ornithine (M00028)
  De novo purine biosynthesis, PRPP + glutamine => IMP (M00048)
  Adenine ribonucleotide biosynthesis, IMP => ADP,ATP (M00049)
  Guanine ribonucleotide biosynthesis, IMP => GDP,GTP (M00050)
  Pyrimidine ribonucleotide biosynthesis, UMP => UDP/UTP,CDP/CTP (M00052)
  Deoxyribonucleotide biosynthesis, ADP/GDP/CDP/UDP => dATP/dGTP/dCTP/dUTP (M00053)
  beta-Oxidation, acyl-CoA synthesis (M00086)
  CMP-KDO biosynthesis, ribulose-5P => CMP-KDO (M00063)
  ADP-LDmanHep biosynthesis, sedoheptulose-7P => ADP-LDmanHep (M00064)
  Cytochrome bd ubiquinol oxidase (M00153)
  Tyrosine degradation, tyrosine => homogentisate (M00044)
  Histidine degradation, histidine => N-formiminoglutamate => glutamate (M00045)
  NADH:quinone oxidoreductase, prokaryotes (M00144)
  Succinate dehydrogenase, prokaryotes (M00149)
  Citrate cycle, first carbon oxidation, oxaloacetate => 2-oxoglutarate (M00010)
  Citrate cycle, second carbon oxidation, 2-oxoglutarate => oxaloacetate (M00011)
  Glyoxylate cycle (M00012)
  Glycolysis, core module involving three-carbon compounds (M00002)
  Gluconeogenesis, oxaloacetate => fructose-6P (M00003)
  Pentose phosphate pathway (Pentose phosphate cycle) (M00004)
  PRPP biosynthesis, ribose-5P => PRPP (M00005)
  Pentose phosphate pathway, oxidative phase, glucose-6P => ribulose-5P (M00006)
  Glycolysis (Embden-Meyerhof pathway), glucose => pyruvate (M00001)
  NAD biosynthesis, aspartate => quinolinate => NAD (M00115)
  Ubiquinone biosynthesis, prokaryotes, chorismate (+ polyprenyl-PP) => ubiquinol (M00117)
  Glutathione biosynthesis, glutamate => glutathione (M00118)
  Pantothenate biosynthesis, valine/L-aspartate => pantothenate (M00119)
  Pentose phosphate pathway, non-oxidative phase, fructose-6P => ribose-5P (M00007)
  Entner-Doudoroff pathway, glucose-6P => glyceraldehyde-3P + pyruvate (M00008)
  Citrate cycle (TCA cycle, Krebs cycle) (M00009)
  Proline biosynthesis, glutamate => proline (M00015)
  Lysine biosynthesis, succinyl-DAP pathway, aspartate => lysine (M00016)
  Threonine biosynthesis, aspartate => homoserine => threonine (M00018)
  Coenzyme A biosynthesis, pantothenate => CoA (M00120)
  Heme biosynthesis, plants and bacteria, glutamate => heme (M00121)
  Cobalamin biosynthesis, cobyrinate a,c-diamide => cobalamin (M00122)
  Biotin biosynthesis, pimeloyl-ACP/CoA => biotin (M00123)
  Acylglycerol degradation (M00098)
  Assimilatory sulfate reduction, sulfate => H2S (M00176)
  Homoprotocatechuate degradation, homoprotocatechuate => 2-oxohept-3-enedioate (M00533)
  Cytochrome bc1 complex respiratory unit (M00151)
  Cytochrome c oxidase, prokaryotes (M00155)
  UDP-Glc biosynthesis, Glc => UDP-Glc (M00549)
  Galactonate degradation, De Ley-Doudoroff pathway, galactonate => glycerate-3P (M00552)
  Betaine biosynthesis, choline => betaine (M00555)
  Glycine cleavage system (M00621)
  Cytochrome o ubiquinol oxidase (M00417)
  Assimilatory nitrate reduction, nitrate => ammonia (M00531)
  Dissimilatory nitrate reduction, nitrate => ammonia (M00530)
  Benzoate degradation, benzoate => catechol / methylbenzoate => methylcatechol (M00551)
  Anthranilate degradation, anthranilate => catechol (M00637)
  Isoleucine biosynthesis, threonine => 2-oxobutanoate => isoleucine (M00570)
  F-type ATPase, prokaryotes and chloroplasts (M00157)
  Phosphate acetyltransferase-acetate kinase pathway, acetyl-CoA => acetate (M00579)
  Leucine biosynthesis, 2-oxoisovalerate => 2-oxoisocaproate (M00432)
  Fatty acid biosynthesis, initiation (M00082)
  Fatty acid biosynthesis, elongation (M00083)
  CAM (Crassulacean acid metabolism), dark (M00168)
  Pyruvate oxidation, pyruvate => acetyl-CoA (M00307)
  beta-Oxidation (M00087)
  Phosphatidylcholine (PC) biosynthesis, PE => PC (M00091)
  Phosphatidylethanolamine (PE) biosynthesis, PA => PS => PE (M00093)
  Arginine biosynthesis, ornithine => arginine (M00844)
  dTDP-L-Rha biosynthesis, Glc-1P => dTDP-L-Rha (M00793)
  Arginine succinyltransferase pathway, arginine => glutamate (M00879)
  Lipoic acid biosynthesis, plants and bacteria, octanoyl-ACP => dihydrolipoyl-E2/H (M00881)
  Molybdenum cofactor biosynthesis, GTP => molybdenum cofactor (M00880)
  Pyrimidine deoxyribonucleotide biosynthesis, UDP => dTTP (M00938)
  Betaine degradation, bacteria, betaine => pyruvate (M00975)
  Hydroxyproline degradation, trans-4-hydroxy-L-proline => 2-oxoglutarate (M00948)
  Proline degradation, proline => glutamate (M00970)
  Guanine ribonucleotide degradation, GMP => Urate (M00959)
  UDP-GlcNAc biosynthesis, prokaryotes, Fru-6P => UDP-GlcNAc (M00909)
  Adenine ribonucleotide degradation, AMP => Urate (M00958)
  UDP-MurNAc biosynthesis, Fru-6P => UDP-MurNAc (M00995)
  GDP-DDmanHep biosynthesis, sedoheptulose-7P => GDP-DDmanHep (M01028)
  PreQ1 biosynthesis, GTP => 7-Aminomethyl-7-deazaguanine (M00988)
  UDP-MurNAc biosynthesis, anhMurNAc => UDP-MurNAc (M00996)
  Methylcitrate cycle (M00982)
  GDP-Man biosynthesis, Fru-6P => GDP-Man (M01000)
  GDP-D-Rha biosynthesis, GDP-Man => GDP-D-Rha (M01018)
  GDP-6-deoxy-Tal biosynthesis, GDP-Man => GDP-6-deoxy-Tal (M01019)

Related pathways
  Glycolysis / Gluconeogenesis; Citrate cycle (TCA cycle); Pentose phosphate pathway; Pentose and glucuronate interconversions; Fructose and mannose metabolism; Galactose metabolism; Ascorbate and aldarate metabolism; Fatty acid biosynthesis; Fatty acid degradation; Steroid biosynthesis; Ubiquinone and other terpenoid-quinone biosynthesis; Oxidative phosphorylation; Arginine biosynthesis; Purine metabolism; Pyrimidine metabolism; Alanine, aspartate and glutamate metabolism; Glycine, serine and threonine metabolism; Monobactam biosynthesis; Cysteine and methionine metabolism; Valine, leucine and isoleucine degradation; Valine, leucine and isoleucine biosynthesis; Lysine biosynthesis; Lysine degradation; Penicillin and cephalosporin biosynthesis; Arginine and proline metabolism; Carbapenem biosynthesis; Histidine metabolism; Tyrosine metabolism; Phenylalanine metabolism; Chlorocyclohexane and chlorobenzene degradation; Benzoate degradation; Fluorobenzoate degradation; Tryptophan metabolism; Phenylalanine, tyrosine and tryptophan biosynthesis; Novobiocin biosynthesis; Phenazine biosynthesis; beta-Alanine metabolism; Taurine and hypotaurine metabolism; Phosphonate and phosphinate metabolism; Selenocompound metabolism; Cyanoamino acid metabolism; D-Amino acid metabolism; Glutathione metabolism; Starch and sucrose metabolism; Other glycan degradation; Amino sugar and nucleotide sugar metabolism; Streptomycin biosynthesis; Polyketide sugar unit biosynthesis; Acarbose and validamycin biosynthesis; Lipopolysaccharide biosynthesis; O-Antigen nucleotide sugar biosynthesis; Exopolysaccharide biosynthesis; Peptidoglycan biosynthesis; Teichoic acid biosynthesis; Glycerolipid metabolism; Inositol phosphate metabolism; Glycerophospholipid metabolism; alpha-Linolenic acid metabolism; Sphingolipid metabolism; Pyruvate metabolism; Xylene degradation; Toluene degradation; Chloroalkane and chloroalkene degradation; Naphthalene degradation; Aminobenzoate degradation; Glyoxylate and dicarboxylate metabolism; Propanoate metabolism; Styrene degradation; Butanoate metabolism; C5-Branched dibasic acid metabolism; One carbon pool by folate; Methane metabolism; Carbon fixation by Calvin cycle; Other carbon fixation pathways; Thiamine metabolism; Riboflavin metabolism; Vitamin B6 metabolism; Nicotinate and nicotinamide metabolism; Pantothenate and CoA biosynthesis; Biotin metabolism; Lipoic acid metabolism; Folate biosynthesis; Atrazine degradation; Porphyrin metabolism; Terpenoid backbone biosynthesis; Limonene degradation; Carotenoid biosynthesis; Pinene, camphor and geraniol degradation; Sesquiterpenoid and triterpenoid biosynthesis; Nitrogen metabolism; Sulfur metabolism; Caprolactam degradation; Steroid degradation; Biosynthesis of various alkaloids; Biosynthesis of various other secondary metabolites; Biosynthesis of various antibiotics; Biosynthesis of various plant secondary metabolites; Biosynthesis of unsaturated fatty acids
